778_or_mb1_mdr_rdr_dp_mb2_lib_bz_fix (JorgeAEP/JorgeEspejel_MasterThesis): Heavy Metal Tolerance
Organism: an organism or community that the file does not name
5 reactions and 2 genes.
The model file names no subsystems; reactions are grouped by the subsystem or pathway that their identifiers have in BiGG, VMH, KEGG or MetaCyc, so a group may be only a fragment of its pathway.

reaction | equation | compartment | EC | gene rule | PMID
Cadmium  Cd2  transport out via proton antiport  cytosolexternal | Cadmium [cytosol] + H+ [periplasm] → Cadmium [extracellular space] + H+ [cytosol] | several | - | CMBLPF_03180 | -
Cadmium  Cd2  transport out via proton antiport  periplasmexternal | Cadmium [periplasm] + H+ [periplasm] → Cadmium [extracellular space] + H+ [cytosol] | several | - | CMBLPF_03180 | -
Copper  Cu2  transport out via proton antiport  periplasm | Copper [cytosol] + H+ [periplasm] + Potassium [periplasm] → Copper [periplasm] + H+ [cytosol] + Potassium [cytosol] | several | - | CMBLPF_03081 | -
Zinc  Zn2  transport out via proton antiport  cytosolexternal | H+ [periplasm] + Zinc [cytosol] → H+ [cytosol] + Zinc [extracellular space] | several | - | CMBLPF_03180 | -
Zinc  Zn2  transport out via proton antiport  periplasmexternal | H+ [periplasm] + Zinc [periplasm] → H+ [cytosol] + Zinc [extracellular space] | several | - | CMBLPF_03180 | -

Genes: CMBLPF_03180, CMBLPF_03081